# Metabolic pathways - Escherichia coli O157:H7 Xuzhou21 (EHEC) (part 7 of 10)
KEGG pathway elx01100
Organism: Escherichia coli O157:H7 Xuzhou21 (EHEC) (Prokaryotes > Bacteria > Enterobacteria > Escherichia)
Derived from the reference map by orthology, which does not show that the pathway is active here.

## Further reactions
* 3-Oxostearoyl-[acp] <=> (3R)-3-Hydroxyoctadecanoyl-[acyl-carrier protein]. 3-Oxostearoyl-[acp] + NADPH + H+ <=> (3R)-3-Hydroxyoctadecanoyl-[acyl-carrier protein] + NADP+ (R07763, EC 1.1.1.100). Catalysed by 3-oxoacyl-[acyl-carrier protein] reductase: fabG.
* (3R)-3-Hydroxyoctadecanoyl-[acyl-carrier protein] <=> (2E)-Octadecenoyl-[acp]. (3R)-3-Hydroxyoctadecanoyl-[acyl-carrier protein] <=> (2E)-Octadecenoyl-[acp] + H2O (R07764, EC 2.3.1.-, 4.2.1.-). Catalysed by 3-hydroxyacyl-[acyl-carrier-protein] dehydratase: fabZ.
* (2E)-Octadecenoyl-[acp] <=> Octadecanoyl-[acyl-carrier protein]. (2E)-Octadecenoyl-[acp] + NADH + H+ <=> Octadecanoyl-[acyl-carrier protein] + NAD+ (R07765, EC 1.3.1.9). Catalysed by enoyl-[acyl-carrier protein] reductase I: CDCO157_1781.
* Retinol <=> Retinal. Retinol + NAD+ <=> Retinal + NADH + H+ (R02124, EC 1.1.1.1). Catalysed by S-(hydroxymethyl)glutathione dehydrogenase / alcohol dehydrogenase: CDCO157_0399; alcohol dehydrogenase, propanol-preferring: CDCO157_1926.
* CoA <=> Acyl-carrier protein. CoA + Apo-[acyl-carrier protein] <=> Adenosine 3',5'-bisphosphate + Acyl-carrier protein (R01625, EC 2.7.8.7, 2.7.8.-). Catalysed by holo-[acyl-carrier protein] synthase: CDCO157_1230, acpS (CDCO157_3197); enterobactin synthetase component D / holo-[acyl-carrier protein] synthase: CDCO157_0606; 4'-phosphopantetheinyl transferase: CDCO157_4079.
* Acyl-carrier protein <=> Pantetheine 4'-phosphate. Acyl-carrier protein + H2O <=> Pantetheine 4'-phosphate + Apo-[acyl-carrier protein] (R01623, EC 3.1.4.14). Catalysed by acyl carrier protein phosphodiesterase: CDCO157_0443.
* Pantetheine 4'-phosphate <=> Dephospho-CoA. Dephospho-CoA + H2O <=> Pantetheine 4'-phosphate + AMP (R03036, EC 3.6.1.9). Catalysed by nucleoside triphosphate diphosphatase: mazG (CDCO157_3396).
* Acetoacetyl-CoA <=> Acetoacetate. Acetoacetyl-CoA + Acetate <=> Acetoacetate + Acetyl-CoA (R01359, EC 2.8.3.8). Catalysed by acetate CoA-transferase: CDCO157_2235.
* (S)-3-Hydroxybutanoyl-CoA <=> (R)-3-Hydroxybutanoyl-CoA (R03276, EC 5.1.2.3). Catalysed by 3-hydroxyacyl-CoA dehydrogenase / enoyl-CoA hydratase / 3-hydroxybutyryl-CoA epimerase: fadJ; 3-hydroxyacyl-CoA dehydrogenase / enoyl-CoA hydratase / 3-hydroxybutyryl-CoA epimerase / enoyl-CoA isomerase: fadB.
* 3-Oxopropanoate <=> beta-Alanine. beta-Alanine + 2-Oxoglutarate <=> 3-Oxopropanoate + L-Glutamate (R00908, EC 2.6.1.19). Catalysed by 4-aminobutyrate aminotransferase: CDCO157_1799; 4-aminobutyrate aminotransferase / (S)-3-amino-2-methylpropionate transaminase / 5-aminovalerate transaminase: CDCO157_3284.
* Propanoyl-CoA <=> Propanoyl phosphate. Propanoyl-CoA + Orthophosphate <=> Propanoyl phosphate + CoA (R00921, EC 2.3.1.8). Catalysed by phosphate acetyltransferase: CDCO157_2945.
* Propanoyl-CoA <=> (S)-Methylmalonyl-CoA. (S)-Methylmalonyl-CoA <=> Propanoyl-CoA + CO2 (R00923, EC 4.1.1.-). Catalysed by methylmalonyl-CoA decarboxylase: CDCO157_3542.
* Propanoyl-CoA <=> 2-Methylacetoacetyl-CoA. Propanoyl-CoA + Acetyl-CoA <=> CoA + 2-Methylacetoacetyl-CoA (R00927, EC 2.3.1.16). Catalysed by acetyl-CoA acyltransferase: fadI, fadA.
* Propanoyl-CoA <=> Succinyl-CoA. Propanoyl-CoA + Succinate <=> Succinyl-CoA + Propanoate (R11773, EC 2.8.3.27). Catalysed by propionyl-CoA:succinyl-CoA transferase: CDCO157_3543.
* 2,5-Dichloro-4-oxohex-2-enedioate <=> 2,5-Dichloro-carboxymethylenebut-2-en-4-olide. 2,5-Dichloro-carboxymethylenebut-2-en-4-olide + H2O <=> 2,5-Dichloro-4-oxohex-2-enedioate (R06835, EC 3.1.1.45). Catalysed by carboxymethylenebutenolidase: CDCO157_4498.
* Fumarate <=> L-Aspartate. L-Aspartate <=> Fumarate + Ammonia (R00490, EC 4.3.1.1). Catalysed by aspartate ammonia-lyase: aspA (CDCO157_4805).
* L-Glutamate <=> L-Glutamine. L-Glutamine + H2O <=> L-Glutamate + Ammonia (R00256, EC 3.5.1.2, 6.3.5.5). Catalysed by glutaminase: CDCO157_0526, CDCO157_1971; carbamoyl-phosphate synthase large subunit: carB; carbamoyl-phosphate synthase small subunit: CDCO157_0033.
* 2-Oxoglutaramate <=> 2-Oxoglutarate. 2-Oxoglutaramate + H2O <=> 2-Oxoglutarate + Ammonia (R00269, EC 3.5.1.3). Catalysed by omega-amidase: CDCO157_0243.
* L-Glutamate <=> D-Glutamate (R00260, EC 5.1.1.3). Catalysed by glutamate racemase: CDCO157_4638.
* 2-Oxoglutarate <=> L-Glutamate. 2 L-Glutamate + NADP+ <=> L-Glutamine + 2-Oxoglutarate + NADPH + H+ (R00114, EC 1.4.1.13). Catalysed by glutamate synthase (NADPH) large chain: gltB; glutamate synthase (NADPH) small chain: gltD.
* L-Glutamate <=> (S)-1-Pyrroline-5-carboxylate. (S)-1-Pyrroline-5-carboxylate + NAD+ + 2 H2O <=> L-Glutamate + NADH + H+ (R00707, EC 1.2.1.88). Catalysed by RHH-type transcriptional regulator, proline utilization regulon repressor / proline dehydrogenase / delta 1-pyrroline-5-carboxylate dehydrogenase: putA.
* Glyoxylate <=> 2-Hydroxy-3-oxopropanoate. 2 Glyoxylate <=> 2-Hydroxy-3-oxopropanoate + CO2 (R00013, EC 4.1.1.47). Catalysed by tartronate-semialdehyde synthase: CDCO157_0553.
* 2-Hydroxy-3-oxopropanoate <=> 2-Dehydro-3-deoxy-D-glucarate. 2-Hydroxy-3-oxopropanoate + Pyruvate <=> 2-Dehydro-3-deoxy-D-glucarate (R03277, EC 4.1.2.20). Catalysed by 2-dehydro-3-deoxyglucarate aldolase: CDCO157_3745.
* Glyoxylate <=> Glycolate. Glycolate + NADP+ <=> Glyoxylate + NADPH + H+ (R00465, EC 1.1.1.79). Catalysed by glyoxylate/hydroxypyruvate/2-ketogluconate reductase: CDCO157_4174; glyoxylate/hydroxypyruvate reductase: CDCO157_1346.
* (4R)-4-Hydroxy-2-oxoglutarate <=> L-erythro-4-Hydroxyglutamate. L-erythro-4-Hydroxyglutamate + 2-Oxoglutarate <=> (4R)-4-Hydroxy-2-oxoglutarate + L-Glutamate (R05052, EC 2.6.1.1). Catalysed by aspartate aminotransferase: CDCO157_0987.
* L-erythro-4-Hydroxyglutamate <=> L-1-Pyrroline-3-hydroxy-5-carboxylate. L-1-Pyrroline-3-hydroxy-5-carboxylate + NAD+ + 2 H2O <=> L-erythro-4-Hydroxyglutamate + NADH + H+ (R04444, EC 1.2.1.88). Catalysed by RHH-type transcriptional regulator, proline utilization regulon repressor / proline dehydrogenase / delta 1-pyrroline-5-carboxylate dehydrogenase: putA.
* L-erythro-4-Hydroxyglutamate <=> L-1-Pyrroline-3-hydroxy-5-carboxylate. L-1-Pyrroline-3-hydroxy-5-carboxylate + NADP+ + 2 H2O <=> L-erythro-4-Hydroxyglutamate + NADPH + H+ (R04445, EC 1.2.1.88). Catalysed by RHH-type transcriptional regulator, proline utilization regulon repressor / proline dehydrogenase / delta 1-pyrroline-5-carboxylate dehydrogenase: putA.
* L-erythro-4-Hydroxyglutamate <=> L-4-Hydroxyglutamate semialdehyde. L-erythro-4-Hydroxyglutamate + NADH + H+ <=> L-4-Hydroxyglutamate semialdehyde + NAD+ + H2O (R05051, EC 1.2.1.88). Catalysed by RHH-type transcriptional regulator, proline utilization regulon repressor / proline dehydrogenase / delta 1-pyrroline-5-carboxylate dehydrogenase: putA.
* Glycolaldehyde <=> Glycolate. Glycolaldehyde + NAD+ + H2O <=> Glycolate + NADH + H+ (R01333, EC 1.2.1.21). Catalysed by lactaldehyde dehydrogenase / glycolaldehyde dehydrogenase: CDCO157_1865.
* Pyridoxine <=> Pyridoxine phosphate. ATP + Pyridoxine <=> ADP + Pyridoxine phosphate (R01909, EC 2.7.1.35). Catalysed by pyridoxine kinase: CDCO157_2179, pdxK (CDCO157_3055).
* Pyridoxine <=> Pyridoxine phosphate. Pyridoxine + Orthophosphate <=> Pyridoxine phosphate + H2O (R01911, EC 3.1.3.74). Catalysed by sugar-phosphatase / pyridoxal phosphatase: CDCO157_4494.
* Hydroxypyruvate <=> 2-Hydroxy-3-oxopropanoate (R01394, EC 5.3.1.22). Catalysed by hydroxypyruvate isomerase: CDCO157_0554.
* Glycine <=> L-Threonine. L-Threonine <=> Glycine + Acetaldehyde (R00751, EC 4.1.2.48). Catalysed by threonine aldolase: CDCO157_0932.
* L-Threonine <=> L-2-Amino-3-oxobutanoic acid. L-Threonine + NAD+ <=> L-2-Amino-3-oxobutanoic acid + NADH + H+ (R01465, EC 1.1.1.103). Catalysed by threonine 3-dehydrogenase: tdh (CDCO157_4231).
* Ammonia <=> Hydroxylamine. Ammonia + NAD+ + H2O <=> Hydroxylamine + NADH + H+ (R00143, EC 1.7.99.1). Catalysed by hydroxylamine reductase: CDCO157_0935.
* Ammonia <=> Carbamoyl phosphate. ATP + Ammonia + HCO3- <=> ADP + Carbamoyl phosphate + H2O (R00150, EC 2.7.2.2). Catalysed by carbamate kinase: CDCO157_0360, CDCO157_0566, CDCO157_3500.
* Carbamoyl phosphate + Oxamate <=> Oxalureate. Carbamoyl phosphate + Oxamate <=> Orthophosphate + Oxalureate (R02937, EC 2.1.3.5). Catalysed by oxamate carbamoyltransferase subunit AllF: CDCO157_0563; oxamate carbamoyltransferase subunit AllG: CDCO157_0564; oxamate carbamoyltransferase subunit AllH: CDCO157_0565.
* Pyruvate <=> (S)-Lactate. (S)-Lactate + 2 Ferricytochrome c <=> Pyruvate + 2 Ferrocytochrome c + 2 H+ (R00196, EC 1.1.2.3). Catalysed by L-lactate dehydrogenase (cytochrome): lldD (CDCO157_4220).
* Acetate <=> Acetyl adenylate. ATP + Acetate <=> Diphosphate + Acetyl adenylate (R00316, EC 6.2.1.1). Catalysed by acetyl-CoA synthetase: CDCO157_4735.
* Acetyl adenylate <=> Acetyl-CoA. Acetyl adenylate + CoA <=> AMP + Acetyl-CoA (R00236, EC 6.2.1.1). Catalysed by acetyl-CoA synthetase: CDCO157_4735.
* Acetaldehyde <=> Acetate. Acetaldehyde + NADP+ + H2O <=> Acetate + NADPH + H+ (R00711, EC 1.2.1.-). Catalysed by aldehyde dehydrogenase: CDCO157_4201.
* Methylphosphonate <=> alpha-D-Ribose 1-methylphosphonate 5-triphosphate. ATP + Methylphosphonate <=> alpha-D-Ribose 1-methylphosphonate 5-triphosphate + Adenine (R10185, EC 2.7.8.37). Catalysed by alpha-D-ribose 1-methylphosphonate 5-triphosphate synthase subunit PhnL: CDCO157_4764; alpha-D-ribose 1-methylphosphonate 5-triphosphate synthase subunit PhnI: CDCO157_4767; alpha-D-ribose 1-methylphosphonate 5-triphosphate synthase subunit PhnH: phnH (CDCO157_4768); alpha-D-ribose 1-methylphosphonate 5-triphosphate synthase subunit PhnG: CDCO157_4769.
* alpha-D-Ribose 1-methylphosphonate 5-triphosphate <=> alpha-D-Ribose 1-methylphosphonate 5-phosphate. alpha-D-Ribose 1-methylphosphonate 5-triphosphate + H2O <=> alpha-D-Ribose 1-methylphosphonate 5-phosphate + Diphosphate (R10186, EC 3.6.1.63). Catalysed by alpha-D-ribose 1-methylphosphonate 5-triphosphate diphosphatase: CDCO157_4763.
* alpha-D-Ribose 1-methylphosphonate 5-phosphate <=> alpha-D-Ribose 1,2-cyclic phosphate 5-phosphate. alpha-D-Ribose 1-methylphosphonate 5-phosphate + S-Adenosyl-L-methionine + Reduced acceptor <=> alpha-D-Ribose 1,2-cyclic phosphate 5-phosphate + Methane + L-Methionine + 5'-Deoxyadenosine + Acceptor (R10204, EC 4.7.1.1). Catalysed by alpha-D-ribose 1-methylphosphonate 5-phosphate C-P lyase: CDCO157_4766.
* alpha-D-Ribose 1,2-cyclic phosphate 5-phosphate <=> D-Ribose 1,5-bisphosphate. alpha-D-Ribose 1,2-cyclic phosphate 5-phosphate + H2O <=> D-Ribose 1,5-bisphosphate (R10205, EC 3.1.4.55). Catalysed by phosphoribosyl 1,2-cyclic phosphate phosphodiesterase: phnP (CDCO157_4760).
* D-Ribose 1,5-bisphosphate <=> 5-Phospho-alpha-D-ribose 1-diphosphate. D-Ribose 1,5-bisphosphate + ATP <=> 5-Phospho-alpha-D-ribose 1-diphosphate + ADP (R06836, EC 2.7.4.23). Catalysed by ribose 1,5-bisphosphokinase: CDCO157_4762.
* (R)-Lactate <=> Methylglyoxal. (R)-Lactate <=> Methylglyoxal + H2O (R09796, EC 4.2.1.130). Catalysed by D-lactate dehydratase / protein deglycase: CDCO157_2499.
* Methylglyoxal <=> Pyruvate. Methylglyoxal + NAD+ + H2O <=> Pyruvate + NADH + H+ (R00203, EC 1.2.1.22). Catalysed by lactaldehyde dehydrogenase / glycolaldehyde dehydrogenase: CDCO157_1865.
* Acetyl phosphate <=> Acetate. Acetyl phosphate + H2O <=> Acetate + Orthophosphate (R00317, EC 3.6.1.7). Catalysed by acylphosphatase: CDCO157_1026.
* Pyruvate <=> Acetyl-CoA. Acetyl-CoA + Formate <=> CoA + Pyruvate (R00212, EC 2.3.1.54). Catalysed by formate C-acetyltransferase: CDCO157_0962, CDCO157_3735.
* Pyruvate <=> (R)-Lactate. (R)-Lactate + NAD+ <=> Pyruvate + NADH + H+ (R00704, EC 1.1.1.28). Catalysed by D-lactate dehydrogenase (quinone): CDCO157_2783; D-lactate dehydrogenase: CDCO157_1846.
* Pyruvate <=> L-Cysteine. L-Cysteine + H2O <=> Hydrogen sulfide + Pyruvate + Ammonia (R00782, EC 4.4.1.13). Catalysed by cysteine-S-conjugate beta-lyase: CDCO157_3635; cysteine-S-conjugate beta-lyase: CDCO157_2163.
* L-Cystine <=> Thiocysteine. L-Cystine + H2O <=> Pyruvate + Ammonia + Thiocysteine (R02408, EC 4.4.1.13). Catalysed by cysteine-S-conjugate beta-lyase: CDCO157_3635; cysteine-S-conjugate beta-lyase: CDCO157_2163.
* L-Cysteate <=> 3-Sulfopyruvate. L-Cysteate + 2-Oxoglutarate <=> 3-Sulfopyruvate + L-Glutamate (R02433, EC 2.6.1.1). Catalysed by aspartate aminotransferase: CDCO157_0987.
* D-Alanine <=> D-Alanyl-D-alanine. ATP + 2 D-Alanine <=> ADP + Orthophosphate + D-Alanyl-D-alanine (R01150, EC 6.3.2.4). Catalysed by D-alanine-D-alanine ligase: ddl (CDCO157_0095), ddl (CDCO157_0419).
* Pyruvate <=> Mercaptopyruvate. Mercaptopyruvate + Thioredoxin <=> Hydrogen sulfide + Pyruvate + Thioredoxin disulfide (R03105, EC 2.8.1.2). Catalysed by thiosulfate/3-mercaptopyruvate sulfurtransferase: sseA (CDCO157_3154).
* L-Cysteine <=> D-Cysteine (R00903, EC 5.1.1.10). Catalysed by amino-acid racemase: CDCO157_3452.
* D-Cysteine <=> Pyruvate. D-Cysteine + H2O <=> Hydrogen sulfide + Ammonia + Pyruvate (R01874, EC 4.4.1.15). Catalysed by D-cysteine desulfhydrase: CDCO157_2456A.
* Pyruvate <=> Acetate. Pyruvate + Ubiquinone + H2O <=> Acetate + Ubiquinol + CO2 (R03145, EC 1.2.5.1). Catalysed by pyruvate dehydrogenase (quinone): CDCO157_0933.
* 3-Sulfinylpyruvate <=> 3-Sulfino-L-alanine. 3-Sulfino-L-alanine + 2-Oxoglutarate <=> 3-Sulfinylpyruvate + L-Glutamate (R02619, EC 2.6.1.1). Catalysed by aspartate aminotransferase: CDCO157_0987.
* L-Cysteine + [Enzyme]-cysteine <=> [Enzyme]-S-sulfanylcysteine. [Enzyme]-cysteine + L-Cysteine <=> [Enzyme]-S-sulfanylcysteine + L-Alanine (R07460, EC 2.8.1.7). Catalysed by cysteine desulfurase: CDCO157_3163.
* 3-Sulfino-L-alanine <=> Hypotaurine. 3-Sulfino-L-alanine <=> Hypotaurine + CO2 (R02466, EC 4.1.1.15). Catalysed by glutamate decarboxylase: CDCO157_1940, CDCO157_4135.
* Taurine <=> L-Cysteate. L-Cysteate <=> Taurine + CO2 (R01682, EC 4.1.1.15). Catalysed by glutamate decarboxylase: CDCO157_1940, CDCO157_4135.
* Pyruvate <=> (R)-Lactate. (R)-Lactate + Quinone <=> Pyruvate + Hydroquinone (R11591, EC 1.1.5.12). Catalysed by D-lactate dehydrogenase (quinone): CDCO157_2783.
* Mercaptopyruvate <=> L-Cysteine. L-Cysteine + 2-Oxoglutarate <=> Mercaptopyruvate + Glutamate (R00896, EC 2.6.1.1). Catalysed by aspartate aminotransferase: CDCO157_0987.
* Methylglyoxal <=> Hydroxyacetone. Methylglyoxal + NADPH + H+ <=> Hydroxyacetone + NADP+ (R02528, EC 1.1.1.-). Catalysed by NADP-dependent alcohol dehydrogenase: CDCO157_3638.
* Methylglyoxal <=> Hydroxyacetone. Methylglyoxal + NADH + H+ <=> Hydroxyacetone + NAD+ (R10718, EC 1.1.1.-). Catalysed by methylglyoxal reductase: CDCO157_2314.
* Phosphoenolpyruvate <=> Pyruvate. Nucleoside triphosphate + Pyruvate <=> NDP + Phosphoenolpyruvate (R02320, EC 2.7.1.40). Catalysed by pyruvate kinase: CDCO157_2217, CDCO157_2399.
* Oxaloacetate <=> L-Aspartate. L-Aspartate + H2O + Oxygen <=> Oxaloacetate + Ammonia + Hydrogen peroxide (R00357, EC 1.4.3.16). Catalysed by L-aspartate oxidase: CDCO157_3208.
* 2-Oxoglutarate <=> Succinyl-CoA. 2-Oxoglutarate + CoA + NAD+ <=> Succinyl-CoA + CO2 + NADH + H+ (R08549, EC 1.2.1.105). Catalysed by 2-oxoglutarate dehydrogenase E1 component: sucA; dihydrolipoyl dehydrogenase: lpdA; 2-oxoglutarate dehydrogenase E2 component (dihydrolipoamide succinyltransferase): CDCO157_0732.
* D-Glutamate <=> D-Glutamine. D-Glutamine + H2O <=> D-Glutamate + Ammonia (R01579, EC 3.5.1.2). Catalysed by glutaminase: CDCO157_0526, CDCO157_1971.
* L-Glutamine <=> D-Glutamine (R00579, EC 5.1.1.10). Catalysed by amino-acid racemase: CDCO157_3452.
* 4-Hydroxybutanoic acid <=> Succinate semialdehyde. 4-Hydroxybutanoic acid + NAD+ <=> Succinate semialdehyde + NADH + H+ (R01644, EC 1.1.1.61). Catalysed by 4-hydroxybutyrate dehydrogenase / sulfolactaldehyde 3-reductase: CDCO157_4544.
* 2-Hydroxy-2,4-pentadienoate <=> 2-Hydroxy-6-oxonona-2,4-diene-1,9-dioate. 2-Hydroxy-2,4-pentadienoate + Succinate <=> 2-Hydroxy-6-oxonona-2,4-diene-1,9-dioate + H2O (R02603, EC 3.7.1.14). Catalysed by 2-hydroxy-6-oxonona-2,4-dienedioate hydrolase: CDCO157_0392.
* 2-Methylprop-2-enoyl-CoA <=> (S)-3-Hydroxyisobutyryl-CoA. 2-Methylprop-2-enoyl-CoA + H2O <=> (S)-3-Hydroxyisobutyryl-CoA (R04224, EC 4.2.1.17). Catalysed by 3-hydroxyacyl-CoA dehydrogenase / enoyl-CoA hydratase / 3-hydroxybutyryl-CoA epimerase: fadJ; 3-hydroxyacyl-CoA dehydrogenase / enoyl-CoA hydratase / 3-hydroxybutyryl-CoA epimerase / enoyl-CoA isomerase: fadB.
* (S)-Methylmalonate semialdehyde <=> L-3-Aminoisobutanoate. L-3-Aminoisobutanoate + 2-Oxoglutarate <=> (S)-Methylmalonate semialdehyde + L-Glutamate (R04188, EC 2.6.1.22). Catalysed by 4-aminobutyrate aminotransferase / (S)-3-amino-2-methylpropionate transaminase / 5-aminovalerate transaminase: CDCO157_3284.
* D-Phenylalanine <=> Phenylpyruvate. D-Phenylalanine + H2O + Quinone <=> Phenylpyruvate + Ammonia + Hydroquinone (R01374, EC 1.4.5.1). Catalysed by D-amino-acid dehydrogenase: CDCO157_1614.
* 2,5-Dihydroxybenzoate <=> Maleylpyruvate. 2,5-Dihydroxybenzoate + Oxygen <=> Maleylpyruvate (R02656, EC 1.13.11.4). Catalysed by gentisate 1,2-dioxygenase: CDCO157_2793.
* 3-Fumarylpyruvate <=> Fumarate + Pyruvate. 3-Fumarylpyruvate + H2O <=> Fumarate + Pyruvate (R01085, EC 3.7.1.20). Catalysed by fumarylpyruvate hydrolase: CDCO157_2792.
* L-Phenylalanine <=> N-Acetyl-L-phenylalanine. Acetyl-CoA + L-Phenylalanine <=> CoA + N-Acetyl-L-phenylalanine (R00693, EC 2.3.1.53). Catalysed by L-phenylalanine/L-methionine N-acetyltransferase: CDCO157_4027.
* L-Phenylalanine <=> 2-Phenylacetamide. L-Phenylalanine + Oxygen <=> 2-Phenylacetamide + CO2 (R00698, EC 1.11.1.21). Catalysed by catalase-peroxidase: CDCO157_4612, katG (CDCO157_A0078B).
* Mandelonitrile <=> Prunasin. Prunasin + H2O <=> Mandelonitrile + D-Glucose (R02558, EC 3.2.1.21). Catalysed by beta-glucosidase: CDCO157_2782.
* Prunasin <=> Amygdalin. Prunasin + D-Glucose <=> Amygdalin + H2O (R02985, EC 3.2.1.21). Catalysed by beta-glucosidase: CDCO157_2782.
* Quercetin <=> Isoquercitrin. Isoquercitrin + H2O <=> Quercetin + beta-D-Glucose (R13065, EC 3.2.1.21). Catalysed by beta-glucosidase: CDCO157_2782.
* 4-Coumaryl alcohol <=> p-Hydroxyphenyl lignin (R04007, EC 1.11.1.21). Catalysed by catalase-peroxidase: CDCO157_4612, katG.
* Coniferyl alcohol <=> Guaiacyl lignin (R02596, EC 1.11.1.21). Catalysed by catalase-peroxidase: CDCO157_4612, katG.
* Sinapyl alcohol <=> Syringyl lignin (R03919, EC 1.11.1.21). Catalysed by catalase-peroxidase: CDCO157_4612, katG.
* Itaconate <=> Itaconyl-CoA. ATP + Itaconate + CoA <=> ADP + Orthophosphate + Itaconyl-CoA (R02404, EC 6.2.1.5). Catalysed by succinyl-CoA synthetase alpha subunit: CDCO157_0734; succinyl-CoA synthetase beta subunit: sucC.
* Glycerone phosphate <=> Methylglyoxal. Glycerone phosphate <=> Methylglyoxal + Orthophosphate (R01016, EC 4.2.3.3). Catalysed by methylglyoxal synthase: mgsA (CDCO157_1021).
* D-Ribulose 5-phosphate <=> D-Ribulose. ATP + D-Ribulose <=> ADP + D-Ribulose 5-phosphate (R01526, EC 2.7.1.16). Catalysed by L-ribulokinase: CDCO157_0066.
* GTP <=> GMP. GTP + H2O <=> GMP + Diphosphate (R00426, EC 3.6.1.9). Catalysed by nucleoside triphosphate diphosphatase: mazG.
* GTP <=> Guanosine 3'-diphosphate 5'-triphosphate. ATP + GTP <=> AMP + Guanosine 3'-diphosphate 5'-triphosphate (R00429, EC 2.7.6.5). Catalysed by GTP pyrophosphokinase: relA (CDCO157_3399); GTP diphosphokinase / guanosine-3',5'-bis(diphosphate) 3'-diphosphatase: CDCO157_4263.
* Guanosine 3'-diphosphate 5'-triphosphate <=> Guanosine 3',5'-bis(diphosphate). Guanosine 3'-diphosphate 5'-triphosphate + H2O <=> Guanosine 3',5'-bis(diphosphate) + Orthophosphate (R03409, EC 3.6.1.11, 3.6.1.40). Catalysed by exopolyphosphatase / guanosine-5'-triphosphate,3'-diphosphate pyrophosphatase: CDCO157_3130, CDCO157_4448.
* Guanosine 3',5'-bis(diphosphate) <=> GDP. Guanosine 3',5'-bis(diphosphate) + H2O <=> GDP + Diphosphate (R00336, EC 3.1.7.2). Catalysed by GTP diphosphokinase / guanosine-3',5'-bis(diphosphate) 3'-diphosphatase: CDCO157_4263.
* GDP <=> GTP. GTP + Pyruvate <=> GDP + Phosphoenolpyruvate (R00430, EC 2.7.1.40). Catalysed by pyruvate kinase: CDCO157_2217, CDCO157_2399.
* GTP <=> 3',5'-Cyclic GMP. GTP <=> 3',5'-Cyclic GMP + Diphosphate (R00434, EC 4.6.1.1). Catalysed by adenylate cyclase, class 1: cyaA (CDCO157_4473).
* GMP <=> Guanosine. ATP + Guanosine <=> ADP + GMP (R01228, EC 2.7.1.73). Catalysed by inosine kinase: CDCO157_0518.
* Guanine <=> GMP. GMP + Diphosphate <=> Guanine + 5-Phospho-alpha-D-ribose 1-diphosphate (R01229, EC 2.4.2.22, 2.4.2.8). Catalysed by hypoxanthine phosphoribosyltransferase: CDCO157_0127; xanthine phosphoribosyltransferase: CDCO157_0262.
* Xanthine <=> Xanthosine 5'-phosphate. Xanthosine 5'-phosphate + Diphosphate <=> Xanthine + 5-Phospho-alpha-D-ribose 1-diphosphate (R02142, EC 2.4.2.22, 2.4.2.8). Catalysed by hypoxanthine phosphoribosyltransferase: CDCO157_0127; xanthine phosphoribosyltransferase: CDCO157_0262.
* Xanthosine 5'-phosphate <=> Xanthosine. Xanthosine 5'-phosphate + H2O <=> Xanthosine + Orthophosphate (R02719, EC 3.1.3.5). Catalysed by 5'-nucleotidase: CDCO157_0687; 5'/3'-nucleotidase: surE; 5'-nucleotidase / UDP-sugar diphosphatase: ushA.
* Xanthosine <=> Xanthine. Xanthosine + Orthophosphate <=> Xanthine + alpha-D-Ribose 1-phosphate (R02297, EC 2.4.2.1). Catalysed by purine-nucleoside phosphorylase: deoD; purine/pyrimidine-nucleoside phosphorylase: CDCO157_0429.
* dGTP <=> dGMP. dGTP + H2O <=> dGMP + Diphosphate (R01855, EC 3.6.1.-). Catalysed by XTP/dITP diphosphohydrolase: CDCO157_3581.
* dGTP <=> Deoxyguanosine. dGTP + H2O <=> Deoxyguanosine + Triphosphate (R01856, EC 3.1.5.1). Catalysed by dGTPase: dgt (CDCO157_0162).
* Deoxyguanosine <=> dGMP. dGMP + H2O <=> Deoxyguanosine + Orthophosphate (R01968, EC 3.1.3.5, 3.1.3.89). Catalysed by 5'-nucleotidase: CDCO157_0687; 5'/3'-nucleotidase: surE; 5'-deoxynucleotidase: CDCO157_2939; 5'-nucleotidase / UDP-sugar diphosphatase: ushA.
* Deoxyguanosine <=> Guanine. Deoxyguanosine + Orthophosphate <=> Guanine + 2-Deoxy-D-ribose 1-phosphate (R01969, EC 2.4.2.1). Catalysed by purine-nucleoside phosphorylase: deoD.
* GTP <=> dGTP. GTP + Formate <=> dGTP + CO2 + H2O (R11633, EC 1.1.98.6). Catalysed by ribonucleoside-triphosphate reductase (formate): CDCO157_4901.
* Dihydrofolate <=> Folate. Dihydrofolate + NAD+ <=> Folate + NADH + H+ (R02235, EC 1.5.1.3). Catalysed by dihydrofolate reductase: folA.
* Folate <=> Tetrahydrofolate. Tetrahydrofolate + 2 NAD+ <=> Folate + 2 NADH + 2 H+ (R00937, EC 1.5.1.3). Catalysed by dihydrofolate reductase: folA.
* Tetrahydrofolate <=> 10-Formyltetrahydrofolate. 10-Formyltetrahydrofolate + H2O <=> Formate + Tetrahydrofolate (R00944, EC 3.5.1.10). Catalysed by formyltetrahydrofolate deformylase: purU (CDCO157_1663).
* Folinic acid <=> 5,10-Methenyltetrahydrofolate. ATP + Folinic acid + H+ <=> ADP + Orthophosphate + 5,10-Methenyltetrahydrofolate (R02301, EC 6.3.3.2). Catalysed by 5-formyltetrahydrofolate cyclo-ligase: CDCO157_3535.
* Tetrahydrofolate <=> 10-Formyltetrahydrofolate. L-Methionyl-tRNA + 10-Formyltetrahydrofolate <=> Tetrahydrofolate + N-Formylmethionyl-tRNA (R03940, EC 2.1.2.9). Catalysed by methionyl-tRNA formyltransferase: fmt (CDCO157_3891).
* Tetrahydrofolate <=> 5,10-Methenyltetrahydrofolate. 5'-Phosphoribosylglycinamide + 5,10-Methenyltetrahydrofolate + H2O <=> 5'-Phosphoribosyl-N-formylglycinamide + Tetrahydrofolate (R04326, EC 2.1.2.2). Catalysed by phosphoribosylglycinamide formyltransferase 1: purN.
* Folate <=> Tetrahydrofolate. Tetrahydrofolate + 2 NADP+ <=> Folate + 2 NADPH + 2 H+ (R00940, EC 1.5.1.3). Catalysed by dihydrofolate reductase: folA.
* Dihydrofolate <=> Folate. Dihydrofolate + NADP+ <=> Folate + NADPH + H+ (R02236, EC 1.5.1.3). Catalysed by dihydrofolate reductase: folA.
* Hydrogen sulfide <=> Thiosulfate. Thiosulfate + Menaquinol <=> Sulfite + Hydrogen sulfide + Menaquinone (R10149, EC 1.8.5.5). Catalysed by thiosulfate reductase cytochrome b subunit: CDCO157_2211.
* Thiosulfate <=> Sulfite. Thiosulfate + Cyanide ion <=> Sulfite + Thiocyanate (R01931, EC 2.8.1.1). Catalysed by thiosulfate/3-mercaptopyruvate sulfurtransferase: sseA; thiosulfate sulfurtransferase: glpE (CDCO157_4009); thiosulfate sulfurtransferase: CDCO157_1805.
* P1,P4-Bis(5'-adenosyl)tetraphosphate <=> ADP. P1,P4-Bis(5'-adenosyl)tetraphosphate + H2O <=> 2 ADP (R00125, EC 3.6.1.41). Catalysed by bis(5'-nucleosyl)-tetraphosphatase (symmetrical): apaH (CDCO157_0053).
* AMP <=> Adenine. AMP + H2O <=> Adenine + D-Ribose 5-phosphate (R00182, EC 3.2.2.4). Catalysed by AMP nucleosidase: CDCO157_2565; pyrimidine/purine-5'-nucleotide nucleosidase: CDCO157_3410.
* Adenosine <=> Adenine. Adenosine + Orthophosphate <=> Adenine + alpha-D-Ribose 1-phosphate (R01561, EC 2.4.2.1). Catalysed by purine-nucleoside phosphorylase: deoD; purine-nucleoside/S-methyl-5'-thioadenosine phosphorylase / adenosine deaminase: CDCO157_3222; purine/pyrimidine-nucleoside phosphorylase: CDCO157_0429.
* AMP <=> Adenine. AMP + Diphosphate <=> Adenine + 5-Phospho-alpha-D-ribose 1-diphosphate (R00190, EC 2.4.2.7). Catalysed by adenine phosphoribosyltransferase: CDCO157_0510.
* ATP <=> AMP. ATP + H2O <=> AMP + Diphosphate (R00087, EC 3.6.1.9). Catalysed by nucleoside triphosphate diphosphatase: mazG.
* ATP <=> 3',5'-Cyclic AMP. ATP <=> 3',5'-Cyclic AMP + Diphosphate (R00089, EC 4.6.1.1). Catalysed by adenylate cyclase, class 1: cyaA.
* 3',5'-Cyclic AMP <=> AMP. 3',5'-Cyclic AMP + H2O <=> AMP (R00191, EC 3.1.4.53). Catalysed by 3',5'-cyclic-AMP phosphodiesterase: CDCO157_3661.
* dATP <=> dADP. dATP + Pyruvate <=> dADP + Phosphoenolpyruvate (R01138, EC 2.7.1.40). Catalysed by pyruvate kinase: CDCO157_2217, CDCO157_2399.
* dADP <=> dAMP. ATP + dAMP <=> ADP + dADP (R01547, EC 2.7.4.3). Catalysed by adenylate kinase: adk.
* dAMP <=> Deoxyadenosine. dAMP + H2O <=> Deoxyadenosine + Orthophosphate (R02088, EC 3.1.3.5, 3.1.3.89). Catalysed by 5'-nucleotidase: CDCO157_0687; 5'/3'-nucleotidase: surE; 5'-deoxynucleotidase: CDCO157_2939; 5'-nucleotidase / UDP-sugar diphosphatase: ushA.
* Deoxyadenosine <=> Deoxyinosine. Deoxyadenosine + H2O <=> Deoxyinosine + Ammonia (R02556, EC 3.5.4.4). Catalysed by adenosine deaminase: CDCO157_2164.
* Deoxyadenosine <=> Adenine. Deoxyadenosine + Orthophosphate <=> Adenine + 2-Deoxy-D-ribose 1-phosphate (R02557, EC 2.4.2.1). Catalysed by purine-nucleoside phosphorylase: deoD.
* ATP <=> dATP. ATP + Formate <=> dATP + CO2 + H2O (R11634, EC 1.1.98.6). Catalysed by ribonucleoside-triphosphate reductase (formate): CDCO157_4901.
* Methanesulfonic acid <=> Sulfite. Methanesulfonic acid + Reduced FMN + Oxygen <=> FMN + Sulfite + H2O + Formaldehyde (R10206, EC 1.14.14.34, 1.14.14.5). Catalysed by FMN reductase: CDCO157_0996; alkanesulfonate monooxygenase: CDCO157_0994.
* Dimethyl sulfide <=> Dimethyl sulfoxide. Dimethyl sulfide + Menaquinone + H2O <=> Dimethyl sulfoxide + Menaquinol (R09501, EC 1.8.5.3). Catalysed by anaerobic dimethyl sulfoxide reductase subunit A: CDCO157_0955; anaerobic dimethyl sulfoxide reductase subunit B: CDCO157_0956; anaerobic dimethyl sulfoxide reductase subunit C: CDCO157_0957.
